23973 (SBRG/Pseudomonas_putida_GEMs): Glycolysis
Organism: an organism or community that the file does not name
3 reactions and 5 genes.
The model file names no subsystems; reactions are grouped by the subsystem or pathway that their identifiers have in BiGG, VMH, KEGG or MetaCyc, so a group may be only a fragment of its pathway.

reaction | equation | compartment | EC | gene rule | PMID
2DHGLCK: dehydrogluconokinase | 2-Dehydro-D-gluconate + ATP + 2 H+ => 6-Phospho-2-dehydro-D-gluconate + ADP | cytosol | 2.7.1.13 | PP_3378 | -
PGLCNDH: phosphogluconate 2 dehydrogenase | 6-Phospho-2-dehydro-D-gluconate + NADPH <=> 6-Phospho-D-gluconate + 2 H+ + NADP+ | cytosol | 1.1.1.43 | PP_3376 | -
GAD2ktpp: gluconate 2 dehydrogenase periplasm | D-Gluconate [compartment p] + Ubiquinone-8 [cytosol] <=> 2-Dehydro-D-gluconate [compartment p] + Ubiquinol-8 [cytosol] | several | - | PP_3382 and PP_3383 and PP_3384 | -

Genes: PP_3378, PP_3382, PP_3383, PP_3384, PP_3376